One subsystem of Lactobacillus sakei strain RI-409 (Tjmoutinho/Lactobacillus), a genome-scale metabolic model of Latilactobacillus sakei: 21 reactions and 28 genes.
The model file names no subsystems; reactions are grouped by the subsystem or pathway that their identifiers have in BiGG, VMH, KEGG or MetaCyc, so a group may be only a fragment of its pathway.

- Oxaloacetate + ITP ⇌ CO2 + Phosphoenolpyruvate + IDP in the cytosol. ITP:oxaloacetate carboxy-lyase (adding ITP; phosphoenolpyruvate-forming) (EC 4.1.1.32), encoded by 1599__SBML_DOT'SBML_DOT__peg_._1963.
- ATP + Pyruvate ⇌ ADP + Phosphoenolpyruvate + H+ in the cytosol. ATP:pyruvate 2-O-phosphotransferase (EC 2.7.1.40), encoded by 1599__SBML_DOT'SBML_DOT__peg_._1327.
- 2-Phospho-D-glycerate ⇌ H2O + Phosphoenolpyruvate in the cytosol. 2-phospho-D-glycerate hydro-lyase (phosphoenolpyruvate-forming) (EC 4.2.1.11), encoded by 1599__SBML_DOT'SBML_DOT__peg_._1073.
- H2O + Salicin-6P → beta-D-Glucose 6-phosphate + Saligenin in the cytosol. Salicin 6-phosphate glucohydrolase (EC 3.2.1.86), encoded by (1599__SBML_DOT'SBML_DOT__peg_._1134 or 1599__SBML_DOT'SBML_DOT__peg_._224 or 1599__SBML_DOT'SBML_DOT__peg_._65 or 1599__SBML_DOT'SBML_DOT__peg_._66) or (1599__SBML_DOT'SBML_DOT__peg_._1134 or 1599__SBML_DOT'SBML_DOT__peg_._224 or 1599__SBML_DOT'SBML_DOT__peg_._65 or 1599__SBML_DOT'SBML_DOT__peg_._66).
- beta-D-Glucose 6-phosphate ⇌ D-fructose-6-phosphate in the cytosol. beta-D-Glucose 6-phosphate ketol-isomerase (EC 5.3.1.9), encoded by 1599__SBML_DOT'SBML_DOT__peg_._1792 or 1599__SBML_DOT'SBML_DOT__peg_._616.
- ATP + beta-D-Glucose ⇌ ADP + H+ + beta-D-Glucose 6-phosphate in the cytosol. ATP:beta-D-glucose 6-phosphotransferase (EC 2.7.1.1, 2.7.1.2), encoded by 1599__SBML_DOT'SBML_DOT__peg_._1378.
- D-glucose-6-phosphate ⇌ beta-D-Glucose 6-phosphate in the cytosol. alpha-D-Glucose 6-phosphate ketol-isomerase (EC 5.1.3.15, 5.3.1.9), encoded by 1599__SBML_DOT'SBML_DOT__peg_._1792 or 1599__SBML_DOT'SBML_DOT__peg_._616.
- NAD + Phosphate + Glyceraldehyde3-phosphate ⇌ NADH + H+ + 1,3-Bisphospho-D-glycerate in the cytosol. D-Glyceraldehyde-3-phosphate:NAD+ oxidoreductase(phosphorylating) (EC 1.2.1.12, 1.2.1.59), encoded by 1599__SBML_DOT'SBML_DOT__peg_._1070.
- ATP + 3-Phosphoglycerate ⇌ ADP + 1,3-Bisphospho-D-glycerate in the cytosol. ATP:3-phospho-D-glycerate 1-phosphotransferase (EC 2.7.2.3), encoded by 1599__SBML_DOT'SBML_DOT__peg_._1071.
- H+ + 1,3-Bisphospho-D-glycerate ⇌ DPG in the cytosol. 3-phospho-D-glycerate 1,2-phosphomutase (EC 5.4.2.1, 5.4.2.4), encoded by 1599__SBML_DOT'SBML_DOT__peg_._1247.
- Oxaloacetate + GTP → CO2 + GDP + Phosphoenolpyruvate in the cytosol. GTP:oxaloacetate carboxy-lyase (adding GTP;phosphoenolpyruvate-forming) (EC 4.1.1.32), encoded by 1599__SBML_DOT'SBML_DOT__peg_._1963.
- NAD + L-Lactate ⇌ NADH + Pyruvate + H+ in the cytosol. (S)-Lactate:NAD+ oxidoreductase (EC 1.1.1.27), encoded by (1599__SBML_DOT'SBML_DOT__peg_._1150 or 1599__SBML_DOT'SBML_DOT__peg_._1470) or (1599__SBML_DOT'SBML_DOT__peg_._1150 or 1599__SBML_DOT'SBML_DOT__peg_._1470).
- Pyruvate + TPP + H+ → CO2 + 2-Hydroxyethyl-ThPP in the cytosol. pyruvate:thiamin diphosphate acetaldehydetransferase (decarboxylating) (EC 1.2.4.1, 2.2.1.6, 4.1.1.1), encoded by 1599__SBML_DOT'SBML_DOT__peg_._571 or (1599__SBML_DOT'SBML_DOT__peg_._398 and 1599__SBML_DOT'SBML_DOT__peg_._399).
- Lipoamide + 2-Hydroxyethyl-ThPP ⇌ TPP + S-Acetyldihydrolipoamide in the cytosol. 2-(alpha-Hydroxyethyl)thiamine diphosphate:lipoamide (EC 1.2.4.1), encoded by 1599__SBML_DOT'SBML_DOT__peg_._398 and 1599__SBML_DOT'SBML_DOT__peg_._399.
- Acetyl-CoA + Dihydrolipoamide ⇌ CoA + S-Acetyldihydrolipoamide in the cytosol. acetyl-CoA:enzyme N6-(dihydrolipoyl)lysine S-acetyltransferase (EC 2.3.1.12), encoded by 1599__SBML_DOT'SBML_DOT__peg_._400.
- Glyceraldehyde3-phosphate ⇌ Glycerone-phosphate in the cytosol. D-glyceraldehyde-3-phosphate aldose-ketose-isomerase (EC 5.3.1.1), encoded by 1599__SBML_DOT'SBML_DOT__peg_._1072.
- 2 H+ + 2 Glucose-1-phosphate ⇌ D-Glucose + alpha-D-glucose-1,6-biphosphate in the cytosol. D-Glucose-1-phosphate:D-glucose-1-phosphate 6-phosphotransferase (EC 2.7.1.41), encoded by 1599__SBML_DOT'SBML_DOT__peg_._90.
- D-Glucose ⇌ beta-D-Glucose in the cytosol. D-glucose 1-epimerase (EC 5.1.3.3), encoded by 1599__SBML_DOT'SBML_DOT__peg_._1886.
- H2O + Arbutin-6P → Quinol + beta-D-Glucose 6-phosphate in the cytosol. Arbutin 6-phosphate glucohydrolase (EC 3.2.1.86), encoded by (1599__SBML_DOT'SBML_DOT__peg_._1134 or 1599__SBML_DOT'SBML_DOT__peg_._224 or 1599__SBML_DOT'SBML_DOT__peg_._65 or 1599__SBML_DOT'SBML_DOT__peg_._66) or (1599__SBML_DOT'SBML_DOT__peg_._1134 or 1599__SBML_DOT'SBML_DOT__peg_._224 or 1599__SBML_DOT'SBML_DOT__peg_._65 or 1599__SBML_DOT'SBML_DOT__peg_._66).
- 2-Phospho-D-glycerate ⇌ 3-Phosphoglycerate in the cytosol. 2-Phospho-D-glycerate 2,3-phosphomutase (EC 5.4.2.1, 5.4.2.11, 5.4.2.12), encoded by 1599__SBML_DOT'SBML_DOT__peg_._1031 or 1599__SBML_DOT'SBML_DOT__peg_._1110.
- NAD + Ethanol ⇌ NADH + H+ + Acetaldehyde in the cytosol. Ethanol:NAD+ oxidoreductase (EC 1.1.1.1, 1.1.1.71), encoded by (1599__SBML_DOT'SBML_DOT__peg_._1224 or 1599__SBML_DOT'SBML_DOT__peg_._257 or 1599__SBML_DOT'SBML_DOT__peg_._339 or 1599__SBML_DOT'SBML_DOT__peg_._719) or (1599__SBML_DOT'SBML_DOT__peg_._1224 or 1599__SBML_DOT'SBML_DOT__peg_._257 or 1599__SBML_DOT'SBML_DOT__peg_._339 or 1599__SBML_DOT'SBML_DOT__peg_._719).

Genes: 1599__SBML_DOT'SBML_DOT__peg_._398, 1599__SBML_DOT'SBML_DOT__peg_._399, 1599__SBML_DOT'SBML_DOT__peg_._1963, 1599__SBML_DOT'SBML_DOT__peg_._1327, 1599__SBML_DOT'SBML_DOT__peg_._1134, 1599__SBML_DOT'SBML_DOT__peg_._224, 1599__SBML_DOT'SBML_DOT__peg_._65, 1599__SBML_DOT'SBML_DOT__peg_._66, 1599__SBML_DOT'SBML_DOT__peg_._1070, 1599__SBML_DOT'SBML_DOT__peg_._1792, 1599__SBML_DOT'SBML_DOT__peg_._616, 1599__SBML_DOT'SBML_DOT__peg_._1150, 1599__SBML_DOT'SBML_DOT__peg_._1470, 1599__SBML_DOT'SBML_DOT__peg_._1072, 1599__SBML_DOT'SBML_DOT__peg_._400, 1599__SBML_DOT'SBML_DOT__peg_._1378, 1599__SBML_DOT'SBML_DOT__peg_._90, 1599__SBML_DOT'SBML_DOT__peg_._1071, 1599__SBML_DOT'SBML_DOT__peg_._1031, 1599__SBML_DOT'SBML_DOT__peg_._1110, 1599__SBML_DOT'SBML_DOT__peg_._1224, 1599__SBML_DOT'SBML_DOT__peg_._257, 1599__SBML_DOT'SBML_DOT__peg_._339, 1599__SBML_DOT'SBML_DOT__peg_._719, 1599__SBML_DOT'SBML_DOT__peg_._571, 1599__SBML_DOT'SBML_DOT__peg_._1073, 1599__SBML_DOT'SBML_DOT__peg_._1247, 1599__SBML_DOT'SBML_DOT__peg_._1886

Subsystem: Glycolysis / Gluconeogenesis